One subsystem of Path2Models BMID000000140962, a genome-scale metabolic model of Geobacter uraniireducens (strain Rf4): 10 reactions and 22 genes.
The model assigns no subsystems; reactions are grouped by the KEGG pathway of their KEGG reaction, so a group may be only a fragment of its pathway. Arrows are two-way because the pipeline did not curate directions.

1. O3-acetyl-L-serine:hydrogen-sulfide 2-amino-2-carboxyethyltransferase, EC 2.5.1.47, 2.5.1.49, 2.5.1.65, 4.2.99.8
   acetate + L-cysteine zwitterion ⇌ O-acetyl-L-serine zwitterion + hydrogen sulfide  (intracellular)
   Genes: Gura_0822 or Gura_3859 or Gura_3907 or MetaCyc_GI6A_831_MONOMER or MetaCyc_GI6A_3912_MONOMER or MetaCyc_GI6A_3960_MONOMER

2. acetyl-CoA:L-serine O-acetyltransferase, EC 2.3.1.30
   CoA + O-acetyl-L-serine zwitterion ⇌ acetyl-CoA(4-) + L-serine  (intracellular)
   Genes: Gura_1495 or MetaCyc_GI6A_1516_MONOMER

3. O4-succinyl-L-homoserine:hydrogen sulfide S-(3-amino-3-carboxypropyl)transferase, EC 2.5.1.-, 2.5.1.48, 4.2.99.9
   O-succinyl-L-homoserinate(1-) + hydrogen sulfide ⇌ homocysteine zwitterion + succinate(2-)  (intracellular)
   Genes: Gura_3858

4. hydrogen-sulfide:NADP+ oxidoreductase, EC 1.8.1.2, 1.8.2.2
   3 H2O + 3 NADP(+) + hydrogen sulfide ⇌ 3 H(+) + 3 NADPH + HSO(3)(-)  (intracellular)

5. adenosine 3',5'-bisphosphate,sulfite:oxidized-thioredoxin oxidoreductase (3'-phosphoadenosine-5'-phosphosulfate -forming), EC 1.8.4.8
   H(+) + thioredoxin disulfide + adenosine 3',5'-bisphosphate + HSO(3)(-) ⇌ thioredoxin + 3'-phosphoadenosine-5'-phosphosulfate  (intracellular)
   Genes: Gura_3935 or MetaCyc_GI6A_3988_MONOMER

6. ATP:adenylylsulfate 3'-phosphotransferase, EC 2.7.1.25
   H(+) + 3'-phosphoadenosine-5'-phosphosulfate + ADP ⇌ adenosine 5'-phosphosulfate + ATP  (intracellular)
   Genes: Gura_3828 or Gura_3831 or MetaCyc_GI6A_3883_MONOMER

7. ATP:sulfate adenylyltransferase, EC 2.7.7.4
   H(+) + ATP + sulfate ⇌ diphosphate(3-) + adenosine 5'-phosphosulfate  (intracellular)
   Genes: Gura_3828 or Gura_3830 or Gura_3933 or Gura_3934 or MetaCyc_GI6A_3880_MONOMER or MetaCyc_GI6A_3882_MONOMER or MetaCyc_GI6A_166_MONOMER or MetaCyc_GI6A_3986_MONOMER or MetaCyc_GI6A_3987_MONOMER

8. 3'-Phospho-5'-adenylyl sulfate 3'-phosphohydrolase, EC 3.1.3.7
   H2O + 3'-phosphoadenosine-5'-phosphosulfate ⇌ adenosine 5'-phosphosulfate + phosphate  (intracellular)
   Genes: Gura_3828 or Gura_3831

9. ADP:sulfate adenylyltransferase, EC 2.7.7.5
   H(+) + sulfate + ADP ⇌ adenosine 5'-phosphosulfate + phosphate  (intracellular)
   Genes: Gura_3828 or Gura_3830 or Gura_3933 or Gura_3934

10. Adenylylsulfate sulfohydrolase, EC 3.6.2.1
   H2O + adenosine 5'-phosphosulfate ⇌ 2 H(+) + AMP + sulfate  (intracellular)
   Genes: Gura_3828 or Gura_3830 or Gura_3933 or Gura_3934

Subsystem: Sulfur metabolism